585531.7 (emmamglass/ProbioticsAndWomensHealth), a genome-scale metabolic model of Aeromicrobium marinum DSM 15272: subsystems with one or two reactions
The model file names no subsystems; reactions are grouped by the subsystem or pathway that their identifiers have in BiGG, VMH, KEGG or MetaCyc, so a group may be only a fragment of its pathway.
Gene identifiers with a prefix, such as tsc:TSC_c01260, appear to be sequence matches in KEGG and can belong to other species.

molybdenum cofactor biosynthesis
1. ATP:molybdopterin adenylyltransferase (rxn16574_c), EC 2.7.7.75
   Molybdopterin + ATP ⇌ 5'-O-{[({[(5aR,8R,9aR)-2-amino-4-oxo-6-sulfanyl-7-sulfido-3,5,5a,8,9a,10-hexahydro-4H-pyrano[3,2-g]pteridin-8-yl]methoxy}phosphinato)oxy]phosphinato}adenosine + PPi  (cytosol)
   Genes: tsc:TSC_c01260 or rpne:NCTC8284_03738
2. Adenylyl-Molybdopterin:Molybdate Molybdate Transferase (Amp-Forming) (rxn16583_c), EC 2.10.1.1
   Molybdate + 5'-O-{[({[(5aR,8R,9aR)-2-amino-4-oxo-6-sulfanyl-7-sulfido-3,5,5a,8,9a,10-hexahydro-4H-pyrano[3,2-g]pteridin-8-yl]methoxy}phosphinato)oxy]phosphinato}adenosine + H+ ⇌ Mo-molybdopterin + AMP + H2O  (cytosol)
   Genes: iva:Isova_2221 or lxl:KDY119_02433 or aai:AARI_04680 or tes:BW730_11485 or aef:GEV26_14060 or git:C6V83_08510

cyanate degradation
1. Carbonic acid hydro-lyase (rxn37640_c), EC 4.2.1.1
   H2CO3 + H+ ⇌ H2O + CO2  (cytosol)
   Genes: aez:C3E78_07540 or mrm:A7982_13556

enterobacterial common antigen biosynthesis
1. Udp-N-Acetyl-D-Glucosamine:Undecaprenyl-Phosphate N-Acetyl-D-Glucosamine Phosphotransferase (rxn08040_c), EC 2.7.8.33
   UDP-N-acetylglucosamine + Undecaprenylphosphate ⇌ UMP + Undecaprenyl diphospho N-acetyl-glucosamine  (cytosol)
   Genes: aez:C3E78_12470

Inositol phosphate metabolism
1. 1D-myo-Inositol 1-phosphate phosphohydrolase (rxn30897_c), EC 3.1.3.25
   Inositol 1-phosphate + H2O → L-Inositol + Phosphate  (cytosol)
   Genes: aeb:C6I20_06155 or aer:AERYTH_08530
2. 1D-myo-Inositol 4-phosphate phosphohydrolase (rxn28169_c), EC 3.1.3.25
   Inositol 4-phosphate + H2O → Phosphate + L-Inositol  (cytosol)
   Genes: aeb:C6I20_06155 or aer:AERYTH_08530

pyruvate fermentation to acetate and lactate I
1. Pyruvate Dehydrogenase (rxn30418_c), EC 1.2.1.-, 1.2.1.M10, 1.2.4.1
   NAD + CoA + Pyruvate ⇌ NADH + CO2 + Acetyl-CoA  (cytosol)
   Genes: aez:C3E78_06880 or psim:KR76_25405 or aez:C3E78_17240 or dod:DCS32_12455 or csq:CSCA_4546 or aeb:C6I20_04910 or noh:G5V57_30820 or aef:GEV26_17005 or dru:Desru_3401 or aer:AERYTH_00530

superpathway of cytosolic glycolysis (plants), pyruvate dehydrogenase and TCA cycle
1. 2-Oxoglutarate dehydrogenase complex (rxn17745_c), EC 1.2.1.M9, 1.2.4.2, 1.8.1.4
   NAD + CoA + 2-Oxoglutarate ⇌ NADH + CO2 + Succinyl-CoA  (cytosol)
   Genes: aez:C3E78_06880 or aef:GEV26_06615 or dod:DCS32_12455 or aez:C3E78_12605 or csq:CSCA_4546 or dru:Desru_3401

Taurine and hypotaurine metabolism
1. (5-L-Glutamyl)-Peptide:Taurine 5-Glutamyltransferase (rxn06025_c), EC 2.3.2.2
   Taurine + (5-L-Glutamyl)-peptide ⇌ 5-Glutamyl-taurine + Peptide  (cytosol)
   Genes: nou:Natoc_0701 or aef:GEV26_14575 or roo:G5S37_31785

Synthesis and degradation of ketone bodies
1. Hydroxymethylglutaryl Coenzyme A Lyase (rxn27937_c), EC 4.1.3.4
   HMG-CoA → Acetoacetate + Acetyl-CoA  (cytosol)
   Genes: aez:C3E78_00285
2. Acetoacetate Carboxy-Lyase (Acetone-Forming) (rxn00995_c), EC 4.1.1.4
   H+ + Acetoacetate → Acetone + CO2  (cytosol)
   Genes: cyj:Cyan7822_5322

D-Alanine metabolism
1. ALAR (rxn38030_c), EC 5.1.1.1
   L-Alanine ⇌ D-Alanine  (cytosol)
   Genes: mmin:MMIN_09370 or aeb:C6I20_01720
2. ALAALAr (rxn38070_c), EC 6.3.2.4
   ATP + 2 D-Alanine → ADP + Phosphate + H+ + Ala-Ala  (cytosol)
   Genes: aeb:C6I20_04745

acetyl-CoA fermentation to butanoate II
1. (S)-3-Hydroxybutanoyl-CoA:NADP+ oxidoreductase (rxn03861_c), EC 1.1.1.157, 1.1.1.36
   3-Hydroxybutanoyl-CoA + NADP ⇌ NADPH + H+ + Acetoacetyl-CoA  (cytosol)
   Genes: aer:AERYTH_01170 or aer:AERYTH_06780

Bisphenol degradation
1. 4-Hydroxyacetophenone Monooxygenase (rxn17099_c), EC 1.14.13.84
   4'-Hydroxyacetophenone + NADPH + O2 → 4-Hydroxyphenylacetate + H2O + NADP  (cytosol)
   Genes: diz:CT688_05610

Ether lipid metabolism
1. R07385 (rxn33140_c), EC 3.1.4.4
   Plasmenylethanolamine + H2O ⇌ 2-Acyl-1-(1-alkenyl)-sn-glycero-3-phosphate + H+ + Aminoethanol  (cytosol)
   Genes: pox:MB84_26790

unsaturated, even numbered fatty acid beta-oxidation
1. Atech2 (rxn32636_c), EC 4.2.1.119, 4.2.1.17, 4.2.1.55
   3-Hydroxybutanoyl-CoA ⇌ H2O + Crotonyl-CoA  (cytosol)
   Genes: aeb:C6I20_03470 or mxe:MYXE_14570 or aer:AERYTH_00375 or aeb:C6I20_08675 or alo:CRK57776 or aer:AERYTH_00690 or dex:HWD60_13890 or rha:RHA1_ro04249 or aer:AERYTH_07340 or aeb:C6I20_03385

Sphingolipid metabolism
1. N-Acylsphingosine amidohydrolase (rxn15216_c), EC 3.5.1.23
   Ceramide + H2O ⇌ Sphingoid + Fatty acid  (cytosol)
   Genes: nfr:ERS450000_03561 or aeb:C6I20_08445
2. Sulfatide sulfohydrolase (rxn06798_c), EC 3.1.6.1, 3.1.6.8
   Sulfatide + H2O ⇌ Cerebroside + Sulfate + H+  (cytosol)
   Genes: vir:X953_15095

Carbon fixation pathways in prokaryotes
1. Propanoyl-Coa:Nadp+ 2-Oxidoreductase, Nucleus (rxn35427_c), EC 1.3.1.-, 1.3.1.84
   NADP + Propionyl-CoA ⇌ NADPH + H+ + Acrylyl-CoA  (cytosol)
   Genes: aeb:C6I20_03415 or fau:Fraau_1672 or sur:STAUR_8160

Lipoic acid metabolism
1. octanoyl-[acp]:protein N6-octanoyltransferase (rxn07580_c), EC 2.3.1.181
   Apoprotein + Octanoyl-ACP ⇌ Protein N6-(octanoyl)lysine + H+ + ACP  (cytosol)
   Genes: bdo:EL88_08185 or aef:GEV26_06595

methanol oxidation to carbon dioxide
1. S-(Hydroxymethyl)Mycothiol:Nad+ Oxidoreductase (rxn15991_c), EC 1.1.1.306
   (1S,2R,3R,4S,5S,6R)-2,3,4,5,6-pentahydroxycyclohexyl 2-{[N-acetyl-S-(hydroxymethyl)-L-cysteinyl]amino}-2-deoxy-alpha-D-glucopyranoside + NAD ⇌ S-Formylmycothiol + NADH + H+  (cytosol)
   Genes: bfa:Bfae_21860 or aef:GEV26_00290

Polyketide sugar unit biosynthesis
1. S-Adenosyl-L-Methionine:Dtdp-3-Amino-3,4,6-Trideoxy-Alpha-D-Glucopyranose 3-N,N-Dimethyltransferase (rxn03814_c), EC 2.1.1.234
   dTDP-3-amino-3,4,6-trideoxy-alpha-D-glucose + 2 S-Adenosyl-L-methionine → dTDP-alpha-D-desosamine + 2 S-Adenosyl-homocysteine + 2 H+  (cytosol)
   Genes: acad:UA74_17275

beta-alanine biosynthesis II
1. Propionate--Coa Ligase (rxn28089_c), EC 6.2.1.1, 6.2.1.17
   Propionate + ATP + CoA → PPi + AMP + H+ + Propionyl-CoA  (cytosol)
   Genes: mvq:MYVA_4591 or aer:AERYTH_14140

phenazine-1-carboxylate biosynthesis
1. (2S)-2-Amino-4-Deoxychorismate:L-Glutamate Aminotransferase (rxn13801_c), EC 2.6.1.86
   L-Glutamine + Chorismate ⇌ 2-amino-2-deoxyisochorismic acid + L-Glutamate  (cytosol)
   Genes: aez:C3E78_17405

Ethylbenzene degradation
1. R05506 (rxn33363_c), EC 2.3.1.-, 2.3.1.16
   Benzoyl acetyl-CoA + CoA ⇌ Benzoyl-CoA + Acetyl-CoA  (cytosol)
   Genes: rhod:AOT96_11300

Biosynthesis of vancomycin group antibiotics
1. rxn04482 (rxn04482_c)
   (S)-4-Hydroxymandelate + FMN ⇌ 4-Hydroxybenzoylformate + FMNH2  (cytosol)
   Genes: aez:C3E78_17710

Penicillin and cephalosporin biosynthesis
1. Cephalosporin-C acetylhdrolase (rxn02196_c), EC 3.1.1.41
   Cephalosporin C + H2O ⇌ Deacetylcephalosporin C + Acetate + H+  (cytosol)
   Genes: mcab:HXZ27_14770 or cai:Caci_3816 or pbas:SMSP2_02919
2. Penicillin amidohydrolase (rxn06112_c), EC 3.5.1.11
   Penam + H2O ⇌ 6-Aminopenicillanate + Carboxylic acid  (cytosol)
   Genes: aeb:C6I20_12435 or achr:C2U31_23180

C5-Branched dibasic acid metabolism
1. Itaconate--CoA ligase (ADP-forming) (rxn30152_c), EC 6.2.1.5
   Itaconate + ATP + CoA ⇌ Itaconyl-CoA + ADP + Phosphate  (cytosol)
   Genes: aef:GEV26_14495 or aeb:C6I20_01965
2. (3S)-Citramalyl-Coa Pyruvate-Lyase (Acetyl-Coa-Forming) (rxn00177_c), EC 4.1.3.24, 4.1.3.25
   L-Citramalyl-CoA ⇌ Pyruvate + Acetyl-CoA  (cytosol)
   Genes: aef:GEV26_04810

Phosphonate and phosphinate metabolism
1. acetyl-CoA:demethylphosphinothricin N-acetyltransferase (rxn14043_c), EC 2.3.1.-, 2.3.1.183
   Demethylphosphinothricin + Acetyl-CoA ⇌ N-Adpt + CoA + H+  (cytosol)
   Genes: sxi:SXIM_43020
2. N-acetyldemethylphosphinothricin:L-alanine:L-alanine ligase(AMP-forming) (rxn13979_c)
   N-Adpt + H2O + 3 ATP + 2 L-Alanine ⇌ N-Acetyldemethylphosphinothricin tripeptide + 3 PPi + 3 AMP + 6 H+  (cytosol)
   Genes: ag:CAJ14039

bile acid 7alpha-dehydroxylation
1. 7alpha,12alpha-dihydroxy-3-oxochol-4-enoate hydro-lyase (rxn05066_c), EC 4.2.1.106
   7alpha,12alpha-Dihydroxy-3-oxochol-4-enoate → 12alpha-Hydroxy-3-oxochola-4,6-dienoate + H2O  (cytosol)
   Genes: ag:AAC45413

citrate lyase activation
1. Atp:3'-Dephospho-Coa 5-Triphosphoribosyltransferase (rxn09320_c), EC 2.4.2.52, 2.7.8.25
   ATP + Dephospho-CoA ⇌ 2'-(5''-triphosphoribosyl)-3'-dephospho-CoA + Adenine  (cytosol)
   Genes: auh:AWM75_07060

Biosynthesis of ansamycins
1. 1-deoxy-1-imino-D-erythrose 4-phosphate synthase (rxn38499_c), EC 2.2.1.1
   Aminofructose 6-phosphate + ribose-5-phosphate ⇌ Iminoerythrose 4-phosphate + Sedoheptulose7-phosphate  (cytosol)
   Genes: aer:AERYTH_09380

Carbon fixation in photosynthetic organisms
1. Transketolase, Putative (rxn31366_c), EC 2.2.1.1
   D-fructose-6-phosphate + Glyceraldehyde3-phosphate ⇌ D-Erythrose4-phosphate + D-Xylulose5-phosphate  (cytosol)
   Genes: aer:AERYTH_09380
2. Sedoheptulose 1,7-Bisphosphate D-Glyceraldehyde-3-Phosphate-Lyase (rxn31868_c), EC 4.1.2.-, 4.1.2.13
   Glycerone-phosphate + D-Erythrose4-phosphate ⇌ Sedoheptulose 1,7-bisphosphate  (cytosol)
   Genes: aeb:C6I20_13945

Butirosin and neomycin biosynthesis
1. FMN reductase (rxn13939_c), EC 1.5.1.-, 1.5.1.29, 1.5.1.38
   NADPH + FMN + H+ ⇌ NADP + FMNH2  (cytosol)
   Genes: aer:AERYTH_15255 or arh:AHiyo8_35660

Phenylpropanoid biosynthesis
1. S-Adenosyl-L-Methionine:Caffeoyl-Coa 3-O-Methyltransferase (rxn33703_c), EC 2.1.1.104
   5-Hydroxyferuloyl-CoA + S-Adenosyl-L-methionine ⇌ Sinapoyl-CoA + S-Adenosyl-homocysteine + H+  (cytosol)
   Genes: mhd:Marky_1547
2. Beta-D-Glucosyl-2-Coumarinate Glucohydrolase (rxn33569_c), EC 3.2.1.21
   beta-D-Glucosyl-2-coumarinate + H2O ⇌ 2-Coumarinate + beta-D-Glucose  (cytosol)
   Genes: roa:Pd630_LPD05127

glycerol degradation V
1. Phosphoenolpyruvate:glycerone phosphotransferase (rxn00745_c), EC 2.7.1.121
   Glycerone + Phosphoenolpyruvate → Pyruvate + Glycerone-phosphate  (cytosol)
   Genes: cut:CUTER_04700

Biosynthesis of type II polyketide products
1. rxn04527 (rxn04527_c)
   (S)-DNPA + 2 H+ ⇌ 5-Deoxodihydrokalafungin  (cytosol)
   Genes: celh:GXP71_18905
2. epsilon-rhodomycin-T acylhydrolase (rxn16178_c)
   epsilon-Rhodomycin T + H2O ⇌ 15-Demethoxy-epsilon-rhodomycin + H+ + Methanol  (cytosol)
   Genes: ag:AAA83422

Clavulanic acid biosynthesis
1. clavulanate:NADP+ oxidoreductase (rxn14321_c)
   Clavulanate-9-aldehyde + NADPH + H+ ⇌ Clavulanate + NADP  (cytosol)
   Genes: sclf:BB341_07840

superpathway of seleno-compound metabolism
1. O3-Acetyl-L-serine acetate-lyase (adding hydrogen sulfide) (rxn35480_c), EC 2.5.1.47
   O-Acetyl-L-serine + Selenide ⇌ Acetate + Selenocysteine  (cytosol)
   Genes: pfla:Pflav_073950 or aer:AERYTH_03195

Aminoacyl-tRNA biosynthesis
1. Glu-Trna(Gln):L-Glutamine Amido-Ligase(Adp-Forming) (rxn10534_c), EC 6.3.5.7
   Glu-tRNA(Gln) + H2O + ATP + L-Glutamine ⇌ Gln-tRNA(Gln) + ADP + Phosphate + L-Glutamate + H+  (cytosol)
   Genes: aef:GEV26_12100 or aef:GEV26_12105 or aer:AERYTH_06995
2. Asp-tRNA(Asn):L-glutamine amido-ligase (ADP-forming) (rxn11595_c), EC 6.3.5.6
   Asn-tRNA(Asn) + ADP + Phosphate + L-Glutamate + 2 H+ ⇌ Asp-tRNA(Asn) + H2O + ATP + L-Glutamine  (cytosol)
   Genes: aef:GEV26_12100 or aef:GEV26_12105 or aer:AERYTH_06995

Dioxin degradation
1. Salicylate Nadh Oxygen Oxidoreductase 1 Hydroxylating Decarboxylating (rxn31404_c), EC 1.14.13.1
   SALC + NADH + O2 + 2 H+ → Catechol + H2O + NAD + CO2  (cytosol)
   Genes: lit:FPZ52_06780

N-Glycan biosynthesis
1. Dolichyl-phosphate beta-glucosyltransferase (rxn31867_c), EC 2.4.1.117
   UDP-glucose + H+ + Dolichyl phosphate ⇌ Dolichyl beta-D-glucosyl phosphate + UDP  (cytosol)
   Genes: tcu:Tcur_3994
2. GDPmannose:dolichyl-phosphate O-beta-D-mannosyltransferase (rxn05918_c), EC 2.4.1.83
   H+ + GDP-mannose + Dolichyl phosphate ⇌ Dolichyl phosphate D-mannose + GDP  (cytosol)
   Genes: aef:GEV26_08800 or lse:F1C12_13715 or roa:Pd630_LPD04914

superpathway of phospholipid biosynthesis I (bacteria)
1. Acyl-Coa:Sn-Glycerol-3-Phosphate 1-O-Acyltransferase (rxn10204_c), EC 2.3.1.15
   Glycerol-3-phosphate + strcoa ⇌ CoA + 1-octadecanoyl-sn-glycerol 3-phosphate  (cytosol)

capsaicin biosynthesis
1. rxn41088_c
   Isobutyryl-CoA + 9 NADPH + 8 H+ + 2 Malonyl-acyl-carrierprotein- ⇌ (E)-8-methyl-6-nonenoate + 5 H2O + 9 NADP + CoA + 2 ACP  (cytosol)
2. RXN-8926 (rxn25238_c)
   3 H2O + H+ + Isobutyryl-CoA + 2 Malonyl-acyl-carrierprotein- ⇌ 4 O2 + CoA + 2 ACP + (E)-8-methyl-6-nonenoate  (cytosol)

L-lysine biosynthesis I
1. L-Aspartate-4-Semialdehyde Hydro-Lyase (Adding Pyruvate And Cyclizing) (rxn01644_c), EC 4.2.1.52
   Pyruvate + L-Aspartate4-semialdehyde → Dihydrodipicolinate + 2 H2O + H+  (cytosol)

L-methionine biosynthesis IV (archaea)
1. rxn41427_c, EC 2.8.1.m
   3 H+ + H2S + L-Aspartate4-semialdehyde + 2 Reduced-ferredoxins ⇌ H2O + Homocysteine + 2 Oxidized-ferredoxins  (cytosol)

iron reduction and absorption
1. RXN-9458.ce (rxn25583_c)
   2 Fe2+ [extracellular] ⇌ 2 Fe2+ [cytosol]

nitrogen fixation I (ferredoxin)
1. NITROGENASE-RXN (rxn20289_c), EC 1.18.6.1
   16 H2O + 16 ATP + N2 + 8 Reduced-ferredoxins ⇌ 16 ADP + 16 Phosphate + 2 NH3 + 6 H+ + H2 + 8 Oxidized-ferredoxins  (cytosol)